Organism: Haemophilus haemolyticus
Category: Metabolite Pathway / Metabolic
Propagated by homology from SMP0653530

Summary:
The metabolism of 1-Acyl-sn-glycero-3-phosphoethanolamine compounds represents a tightly coordinated sequence of biosynthetic and degradative processes that connect lipid metabolism with central carbon pathways such as glycolysis. The pathway typically begins with the formation of glycerol 3-phosphate, generated through the NADPH-dependent reduction of dihydroxyacetone phosphate (DHAP) by glycerol-3-phosphate dehydrogenase, linking the lipid pathway to glycolytic intermediates. This glycerol 3-phosphate then serves as a foundational scaffold for phospholipid biosynthesis. In the first acylation step, glycerol-3-phosphate acyltransferase transfers an acyl group from a corresponding acyl-CoA (such as lauroyl-, myristoyl-, or palmitoyl-CoA) to the sn-1 position, producing a lysophosphatidic acid (LysoPA) species. A second acyl chain, typically unsaturated, is added at the sn-2 position by 1-acylglycerol-3-phosphate O-acyltransferase, forming a fully acylated phosphatidic acid (PA). This PA is then activated by CDP-diglyceride synthetase using cytidine triphosphate (CTP) to yield CDP-diacylglycerol (CDP-DG), a key intermediate in the biosynthesis of phospholipids. Through the action of phosphatidylserine synthase, L-serine is incorporated to form phosphatidylserine (PS), which is subsequently decarboxylated by phosphatidylserine decarboxylase to produce phosphatidylethanolamine (PE). This PE can then undergo N-acylation of its ethanolamine headgroup, catalyzed by phospholipase A1, which transfers an additional acyl group (often saturated) from an acyl-CoA to form 1-Acyl-sn-glycero-3-phosphoethanolamine (N-acyl-PE). At this point, the N-acyl-PE molecule may function as a membrane-associated signaling or structural lipid. However, it can also be routed back into central metabolism. Glycerophosphoryl diester phosphodiesterase hydrolyzes the compound to yield 1-acyl-sn-glycerol 3-phosphate, ethanolamine, and a proton. The liberated ethanolamine is further catabolized by ethanolamine ammonia-lyase, which converts it into acetaldehyde and ammonia. Acetaldehyde is then oxidized by acetaldehyde dehydrogenase in the presence of NAD⁺ and Coenzyme A to form acetyl-CoA, a core metabolic intermediate that feeds directly into the TCA cycle or glycolysis via the acetyl-CoA.

Pathway: 2-Acyl-sn-glycero-3-phosphoglycerol (n-C12:0) metabolism (SMP0699511)